TETRAHYDROBIOPTERIN METABOLISM in Intestinibacter bartlettii DSM 16795
Subsystem of Clostridium bartlettii DSM 16795 (cgj-tang/MAMBO_MCMC_run), a genome-scale metabolic model of Intestinibacter bartlettii DSM 16795. It holds 3 reactions and 1 gene.
The model file names no subsystems; reactions are grouped by the subsystem or pathway that their identifiers have in BiGG, VMH, KEGG or MetaCyc, so a group may be only a fragment of its pathway.

reaction | equation | compartment | EC | gene rule | PMID
r0120: GTP 7,8-8,9-dihydrolase Folate biosynthesis EC:3.5.4.16 | GTP + H2O → Formamidopyrimidine nucleoside triphosphate | cytosol | 3.5.4.16 | 0000000.0.peg.1816 [g326] | -
r0708: 2-Amino-4-hydroxy-6-(erythro-1,2,3-trihydroxypropyl) dihydropteridine triphosphate 7,8-8,9-dihydrolase Folate biosynthesis EC:3.5.4.16 | 7,8-dihydroneopterin 3'-triphosphate(4-) + H2O → 2,5-Diamino-6-(5-triphosphoryl-3,4-trihydroxy-2-oxopentyl)- amino-4-oxopyrimidine | cytosol | 3.5.4.16 | 0000000.0.peg.1816 [g326] | -
r0777: GTP 7,8-8,9-dihydrolase Folate biosynthesis EC:3.5.4.16 | 2,5-Diaminopyrimidine nucleoside triphosphate → 2,5-Diamino-6-(5-triphosphoryl-3,4-trihydroxy-2-oxopentyl)- amino-4-oxopyrimidine | cytosol | 3.5.4.16 | 0000000.0.peg.1816 [g326] | -